putrescine degradation IV in an organism or community that the file does not name
Subsystem of DP (cumbof/muODE), a genome-scale metabolic model of an organism or community that the file does not name. It holds 3 reactions and 2 genes.

- 2 H+ + NADH + beta-Alanine <-> H2O + NAD + 3-Aminopropanal in the cytosol. 3-aminopropanal:NAD+ oxidoreductase (EC 1.2.1.3), encoded by DS996351_1_265 or DS996359_1_158. KEGG R00904; MetaNetX MNXR95748.
- H2O + NAD + 4-Aminobutanal -> 2 H+ + NADH + GABA in the cytosol. 4-aminobutanal:NAD+ 1-oxidoreductase (EC 1.2.1.3), encoded by DS996351_1_265 or DS996359_1_158. KEGG R02549; MetaNetX MNXR95191.
- 2 H2O + NAD + 1-Pyrroline -> 2 H+ + NADH + GABA in the cytosol. 1-pyrroline dehydrogenase (EC 1.2.1.19), encoded by DS996359_1_158. MetaNetX MNXR114986.

Genes: DS996351_1_265, DS996359_1_158